AGORA2 Bifidobacterium adolescentis ATCC 15703, a genome-scale metabolic model of Bifidobacterium adolescentis ATCC 15703: subsystems with one or two reactions

Aminobenzoate degradation
- 4-nitrophenyl phosphate(2-) + H2O => H+ + phosphate + 4-Hydroxynitrobenzene, p-Nitrophenol in the cytosol. 4-Nitrophenyl phosphate phosphohydrolase (EC 3.1.3.1, 3.1.3.2, 3.1.3.41), encoded by 367928.17.peg.1660.

Drug metabolism
- O2 [extracellular space] + R788 (Fostamatinib) [extracellular space] => CO2 [extracellular space] + H+ [cytosol] + phosphate [cytosol] + R406 [extracellular space]. Glycerone Phosphate Phosphohydrolase (Fostamatinib), encoded by 367928.6.1627.peg.

Glutathione metabolism
- L-cysteinylglycine + H2O => L-cysteine + Glycine in the cytosol. Alanyl Aminopeptidase (Cys-Gly) (EC 3.4.11.1, 3.4.11.2, 3.4.11.23, 3.4.13.-, 3.4.13.18), encoded by 367928.17.peg.1266 or 367928.17.peg.1398 or 367928.17.peg.1266 or 367928.17.peg.493.

Biotin metabolism
- Biotinyl-5-AMP + Diphosphate => ATP + Biotin + H+ in the cytosol. biotin-[acetyl-CoA-carboxylase] ligase, irreversible (EC 6.2.1.11, 6.3.4.9, 6.3.4.10, 6.3.4.11, 6.3.4.15), encoded by 367928.17.peg.273.
- Holocarboxylase (biotin covalent bound to Lys residue of apoC) + ATP + Bicarbonate => ADP + Carboxybiotin-carboxyl-carrier protein + H+ + phosphate in the cytosol. biotin-carboxyl-carrier-protein:carbon-dioxide ligase (ADP-forming), encoded by 367928.17.peg.276 and 367928.17.peg.276 and 367928.17.peg.273.

Benzoate degradation
- 2-Carboxy-2,5-dihydro-5-oxofuran-2-acetate + H+ => 5-Oxo-4,5-dihydrofuran-2-acetate + CO2 in the cytosol. 4-carboxymuconolactone decarboxylase (EC 4.1.1.44), encoded by 367928.17.peg.812 or 367928.17.peg.785 or 367928.17.peg.920.

Nucleotide sugar metabolism
- dTTP + D-Glucose 1-phosphate + H+ => dTDP-glucose(2-) + Diphosphate in the cytosol. Glucose-1-Phosphate Thymidylyltransferase (EC 2.7.7.24), encoded by 367928.17.peg.1616.
- dTDP-glucose(2-) => dTDP-4-dehydro-6-deoxy-alpha-D-glucose(2-) + H2O in the cytosol. DTDPglucose 4, 6-Dehydratase (EC 4.2.1.46), encoded by 367928.17.peg.1600 or 367928.17.peg.1614.

Heparan sulfate degradation
- H2O + Lactulose => D-Fructose + D-Galactose in the cytosol. B-galactosidase (Lactulose), encoded by 367928.6.1296_16.peg or 367928.6.1479_16.peg or 367928.6.1481_15.peg or 367928.6.1613_12.peg or 367928.6.1667_12.peg or 367928.6.1692_16.peg or 367928.6.1696_12.peg or 367928.6.464_16.peg or 367928.6.465_16.peg.

Lipopolysaccharide biosynthesis
- phosphate + Sucrose <=> D-Fructose + D-Glucose 1-phosphate in the cytosol. Glucosyltransferase IV, reversible (EC 2.4.1.-), encoded by 367928.17.peg.81.

tRNA Charging
- L-Glutamyl-tRNA(Glu) + H+ + NADPH => L-Glutamate 1-semialdehyde + NADP+ + tRNA (Glu) in the cytosol. glutamyl-tRNA reductase (EC 1.2.1.70), no gene assigned.
- ATP + L-glutamate + tRNA (Glu) => AMP + L-Glutamyl-tRNA(Glu) + Diphosphate in the cytosol. Glutamyl-tRNA synthetase (EC 6.1.1.17), encoded by 367928.17.peg.193.

Tetrahydrobiopterin metabolism
- GTP + H2O => 7,8-dihydroneopterin 3-triphosphate(4-) + Formate + H+ in the cytosol. GTP Cyclohydrolase I (EC 3.5.4.16), encoded by 367928.6.438_1.peg.

Miscellaneous
- CO2 + H2O <=> H+ + Bicarbonate in the cytosol. Carboxylic Acid Dissociation (EC 4.2.1.1), encoded by 367928.17.peg.13.

Selenoamino acid metabolism
- H2O + selenomethionine <=> 2-Oxobutanoate + Methaneselenol + Ammonium in the cytosol. Cystathionine Gamma-Lyase (EC 4.4.1.1), encoded by 367928.6.529.peg or 367928.6.547.peg.

Fatty acid oxidation
- acyl carrier protein + Malonyl-CoA <=> CoA + Malonyl-[acyl-carrier protein] in the cytosol. Malonyl Coenzyme A-Acp Transacylase (EC 2.3.1.85), no gene assigned.

Oxidative phosphorylation
- H2O + Diphosphate => H+ + 2 phosphate in the cytosol. Inorganic Diphosphatase (EC 3.6.1.1), encoded by 367928.17.peg.1547.

Lipoate metabolism
- ATP + Lipoate <=> lipoyl-AMP(1-) + Diphosphate in the cytosol. RE1944 (EC 2.3.1.65), encoded by 367928.17.peg.1442.

ROS detoxification
- Hydrogen peroxide + Reduced thioredoxin => 2 H2O + Oxidized thioredoxin in the cytosol. hydrogen peroxide reductase (thioredoxin) (EC 1.11.1.7), encoded by 367928.17.peg.1453.

Sulfur metabolism
- H+ + NADPH + Oxidized thioredoxin <=> NADP+ + Reduced thioredoxin in the cytosol. Thioredoxin reductase (EC 1.8.1.9), encoded by 367928.17.peg.1756.